Biotin biosynthesis in Pseudomonas aeruginosa PAO1
Subsystem of Pseudomonas aeruginosa PAO1 SEED model (binfalse/BiVeS-SBML), a genome-scale metabolic model of Pseudomonas aeruginosa PAO1. It holds 4 reactions and 5 genes.

1. 6-Carboxyhexanoyl-CoA:L-alanine C-carboxyhexanoyltransferase, EC 2.3.1.47
   L-Alanine + H+ + Pimeloyl-CoA => CoA + CO2 + 8-Amino-7-oxononanoate  (cytosol)
   Genes: peg.502

2. S-Adenosyl-L-methionine:8-amino-7-oxononanoate aminotransferase, EC 2.6.1.62
   S-Adenosyl-L-methionine + 8-Amino-7-oxononanoate <=> 7-8-Diaminononanoate + S-Adenosyl-4-methylthio-2-oxobutanoate  (cytosol)
   Genes: (peg.222) or (peg.421)

3. 7,8-Diaminononanoate:carbon-dioxide cyclo-ligase, EC 6.3.3.3
   ATP + CO2 + 7-8-Diaminononanoate => ADP + Phosphate + 3 H+ + Dethiobiotin  (cytosol)
   Genes: peg.505

4. Biotin:CoA ligase (AMP-forming), EC 6.2.1.11
   PPi + Biotinyl-5-AMP => ATP + H+ + BIOT  (cytosol)
   Genes: peg.4280

Genes: peg.502, peg.4280, peg.505, peg.222, peg.421